One subsystem of v4.1.2 (Halion1/dFBA-Y.lipo), a genome-scale metabolic model of Yarrowia lipolytica: 12 reactions and 8 genes.

reaction | equation | compartment | EC | gene rule | PMID
4-amino-4-deoxychorismate synthase | chorismate + L-glutamine → 4-amino-4-deoxychorismate + L-glutamate | cytoplasm | 2.6.1.85 | YALI0A05379g | -
dihydrofolate synthase | 7,8-dihydropteroate + ATP + L-glutamate → ADP + dihydrofolic acid + H+ + phosphate | cytoplasm | 6.3.2.12 | YALI0A10032g | 11731153
dihydrofolate reductase | dihydrofolic acid + H+ + NADPH → NADP(+) + THF | cytoplasm | 1.5.1.3 | YALI0C12771g | -
tetrahydrofolate:L-glutamate gamma-ligase (ADP-forming) | ATP + L-glutamate + THF ⇌ 5,6,7,8-tetrahydrofolyl-L-glutamic acid + ADP + H+ + phosphate | cytoplasm | 6.3.2.17 | YALI0A10032g or YALI0E24497g | 10799479, 21190580
dihydrofolate reductase | dihydrofolic acid + H+ + NADPH → NADP(+) + THF | mitochondrion | 1.5.1.3 | YALI0C12771g | -
dihydroneopterin aldolase | 7,8-dihydroneopterin → 2-amino-6-(hydroxymethyl)-7,8-dihydropteridin-4-ol + glycolaldehyde | mitochondrion | 2.5.1.15, 2.7.6.3, 4.1.2.25 | YALI0A02541g | -
2-amino-4-hydroxy-6-hydroxymethyldihydropteridine diphosphokinase | 2-amino-6-(hydroxymethyl)-7,8-dihydropteridin-4-ol + ATP → (2-amino-4-hydroxy-7,8-dihydropteridin-6-yl)methyl trihydrogen diphosphate + AMP + H+ | mitochondrion | 2.5.1.15, 2.7.6.3, 4.1.2.25 | YALI0A02541g | -
dihydropteroate synthase | (2-amino-4-hydroxy-7,8-dihydropteridin-6-yl)methyl trihydrogen diphosphate + 4-aminobenzoate → 7,8-dihydropteroate + diphosphate | mitochondrion | 2.5.1.15, 2.7.6.3, 4.1.2.25 | YALI0A02541g | -
dihydropteroate synthase | 2-amino-6-(hydroxymethyl)-7,8-dihydropteridin-4-ol + 4-aminobenzoate → 7,8-dihydropteroate + H2O | mitochondrion | 2.5.1.15, 2.7.6.3, 4.1.2.25 | YALI0A02541g | -
GTP cyclohydrolase I | GTP + H2O → 7,8-dihydroneopterin 3'-triphosphate + formate + H+ | cytoplasm | 3.5.4.16 | YALI0A10310g | -
alkaline phosphatase (dihydroneopterin) | 7,8-dihydroneopterin 3'-triphosphate + 3 H2O → 7,8-dihydroneopterin + 2 H+ + 3 phosphate | cytoplasm | 3.1.3.1, 3.1.3.54, 3.1.7.6 | YALI0F16709g | -
GTP cyclohydrolase II | GTP + 3 H2O → 2,5-diamino-4-hydroxy-6-(5-phosphoribosylamino)pyrimidine + diphosphate + formate + 2 H+ | cytoplasm | 3.5.4.25 | YALI0E02288g | -

Subsystem: Folate biosynthesis